A KEGG organism pathway
Organism: Tessaracoccus aquimaris (Prokaryotes > Bacteria > Actinomycetota > Tessaracoccus)
Derived from the reference map by orthology, which does not show that the pathway is active here.

## Reaction sequence 1
1) alpha-D-Glucose => alpha-D-Glucose 6-phosphate. ATP + alpha-D-Glucose <=> ADP + alpha-D-Glucose 6-phosphate (R01786, EC 2.7.1.2). Catalysed by glucokinase: BW730_10565, BW730_17070. Alternatively: Polyphosphate + alpha-D-Glucose <=> Polyphosphate + alpha-D-Glucose 6-phosphate (R02189, EC 2.7.1.63). Catalysed by polyphosphate glucokinase: BW730_17170.
2) alpha-D-Glucose 6-phosphate <=> D-Fructose 6-phosphate (R13199, EC 5.3.1.9). Catalysed by glucose-6-phosphate isomerase: BW730_17100.
3) D-Fructose 6-phosphate => D-Fructose 1,6-bisphosphate. ATP + D-Fructose 6-phosphate <=> ADP + D-Fructose 1,6-bisphosphate (R00756, EC 2.7.1.11). Catalysed by ATP-dependent phosphofructokinase / diphosphate-dependent phosphofructokinase: BW730_17190.
4) D-Fructose 1,6-bisphosphate <=> Glycerone phosphate + D-Glyceraldehyde 3-phosphate (R01068, EC 4.1.2.13). Catalysed by fructose-bisphosphate aldolase, class II: BW730_16930.
5) Glycerone phosphate <=> D-Glyceraldehyde 3-phosphate. D-Glyceraldehyde 3-phosphate <=> Glycerone phosphate (R01015, EC 5.3.1.1). Catalysed by triosephosphate isomerase (TIM): BW730_07525.
6) D-Glyceraldehyde 3-phosphate <=> 3-Phospho-D-glyceroyl phosphate. D-Glyceraldehyde 3-phosphate + Orthophosphate + NAD+ <=> 3-Phospho-D-glyceroyl phosphate + NADH + H+ (R01061, EC 1.2.1.12). Catalysed by glyceraldehyde 3-phosphate dehydrogenase (phosphorylating): BW730_07535.
7) 3-Phospho-D-glyceroyl phosphate <=> 3-Phospho-D-glycerate. ATP + 3-Phospho-D-glycerate <=> ADP + 3-Phospho-D-glyceroyl phosphate (R01512, EC 2.7.2.3). Catalysed by phosphoglycerate kinase: BW730_07530.
8) 3-Phospho-D-glycerate <=> 2-Phospho-D-glycerate. 2-Phospho-D-glycerate <=> 3-Phospho-D-glycerate (R01518, EC 5.4.2.11). Catalysed by 2,3-bisphosphoglycerate-dependent phosphoglycerate mutase: BW730_11870; 2,3-bisphosphoglycerate-dependent phosphoglycerate mutase: BW730_07270.
9) 2-Phospho-D-glycerate <=> Phosphoenolpyruvate. 2-Phospho-D-glycerate <=> Phosphoenolpyruvate + H2O (R00658, EC 4.2.1.11). Catalysed by enolase 1/2/3: BW730_11205.
10) Phosphoenolpyruvate => Pyruvate. ATP + Pyruvate <=> ADP + Phosphoenolpyruvate (R00200, EC 2.7.1.40). Catalysed by pyruvate kinase: BW730_07765.

## Reaction sequence 2
1) 2-Oxoglutarate + Enzyme N6-(lipoyl)lysine => [Dihydrolipoyllysine-residue succinyltransferase] S-succinyldihydrolipoyllysine. 2-Oxoglutarate + Thiamin diphosphate <=> 3-Carboxy-1-hydroxypropyl-ThPP + CO2 (R00621, EC 1.2.4.2). Catalysed by multifunctional 2-oxoglutarate metabolism enzyme: kgd (BW730_06720). Then: 3-Carboxy-1-hydroxypropyl-ThPP + Enzyme N6-(lipoyl)lysine <=> [Dihydrolipoyllysine-residue succinyltransferase] S-succinyldihydrolipoyllysine + Thiamin diphosphate (R03316, EC 1.2.4.2). Catalysed by multifunctional 2-oxoglutarate metabolism enzyme: kgd. Alternatively: 2-Oxoglutarate + Enzyme N6-(lipoyl)lysine <=> [Dihydrolipoyllysine-residue succinyltransferase] S-succinyldihydrolipoyllysine + CO2 (R01700, EC 1.2.4.2). Catalysed by multifunctional 2-oxoglutarate metabolism enzyme: kgd.
2) [Dihydrolipoyllysine-residue succinyltransferase] S-succinyldihydrolipoyllysine => Succinyl-CoA + Enzyme N6-(dihydrolipoyl)lysine. Succinyl-CoA + Enzyme N6-(dihydrolipoyl)lysine <=> CoA + [Dihydrolipoyllysine-residue succinyltransferase] S-succinyldihydrolipoyllysine (R02570, EC 2.3.1.61). Catalysed by multifunctional 2-oxoglutarate metabolism enzyme: kgd.
3) Enzyme N6-(dihydrolipoyl)lysine => Enzyme N6-(lipoyl)lysine. Enzyme N6-(dihydrolipoyl)lysine + NAD+ <=> Enzyme N6-(lipoyl)lysine + NADH + H+ (R07618, EC 1.8.1.4). Catalysed by dihydrolipoyl dehydrogenase: BW730_05425, BW730_08370, BW730_12040.
  Alternative to steps 1-2: 2-Oxoglutarate <=> Succinyl-CoA. 2 Reduced ferredoxin + Succinyl-CoA + CO2 + 2 H+ <=> 2 Oxidized ferredoxin + 2-Oxoglutarate + CoA (R01197, EC 1.2.7.11, 1.2.7.3). Catalysed by 2-oxoglutarate/2-oxoacid ferredoxin oxidoreductase subunit alpha: BW730_01385.
4) Succinyl-CoA <=> Succinate. ATP + Succinate + CoA <=> ADP + Orthophosphate + Succinyl-CoA (R00405, EC 6.2.1.5). Catalysed by succinyl-CoA synthetase alpha subunit: BW730_09825; succinyl-CoA synthetase beta subunit: BW730_09830. Alternatively: Succinyl-CoA + Acetate <=> Acetyl-CoA + Succinate (R10343, EC 2.8.3.18). Catalysed by succinyl-CoA:acetate CoA-transferase: BW730_17470.
5) Succinate <=> Fumarate. Quinone + Succinate <=> Hydroquinone + Fumarate (R02164, EC 1.3.5.1). Catalysed by succinate dehydrogenase flavoprotein subunit: sdhA (BW730_02680), sdhA (BW730_14735); succinate dehydrogenase iron-sulfur subunit: BW730_02685, BW730_14730; succinate dehydrogenase cytochrome b subunit: BW730_02675, BW730_14740.
6) Fumarate <=> (S)-Malate. (S)-Malate <=> Fumarate + H2O (R01082, EC 4.2.1.2). Catalysed by fumarate hydratase, class II: BW730_12425.
7) (S)-Malate <=> Oxaloacetate. (S)-Malate + NAD+ <=> Oxaloacetate + NADH + H+ (R00342, EC 1.1.1.37). Catalysed by malate dehydrogenase: BW730_09745.

## Reaction sequence 3
1) D-Fructose 6-phosphate + D-Glyceraldehyde 3-phosphate <=> D-Erythrose 4-phosphate + D-Xylulose 5-phosphate (R01067, EC 2.2.1.1). Catalysed by transketolase: BW730_10375, BW730_12125, BW730_12130.
2) D-Erythrose 4-phosphate + D-Fructose 6-phosphate <=> Sedoheptulose 7-phosphate + D-Glyceraldehyde 3-phosphate. Sedoheptulose 7-phosphate + D-Glyceraldehyde 3-phosphate <=> D-Erythrose 4-phosphate + D-Fructose 6-phosphate (R08575, EC 2.2.1.2). Catalysed by transaldolase: BW730_04665.
3) Sedoheptulose 7-phosphate + D-Glyceraldehyde 3-phosphate <=> D-Ribose 5-phosphate + D-Xylulose 5-phosphate (R01641, EC 2.2.1.1). Catalysed by transketolase: BW730_10375, BW730_12125, BW730_12130.
4) D-Xylulose 5-phosphate <=> D-Ribulose 5-phosphate. D-Ribulose 5-phosphate <=> D-Xylulose 5-phosphate (R01529, EC 5.1.3.1). Catalysed by ribulose-phosphate 3-epimerase: BW730_05930.
5) D-Ribulose 5-phosphate <=> D-Ribose 5-phosphate. D-Ribose 5-phosphate <=> D-Ribulose 5-phosphate (R01056, EC 5.3.1.6). Catalysed by ribose 5-phosphate isomerase B: BW730_02230, BW730_06340.

## Reaction sequence 4
1) 3-Phospho-D-glycerate => 3-Phosphonooxypyruvate. 3-Phospho-D-glycerate + NAD+ <=> 3-Phosphonooxypyruvate + NADH + H+ (R01513, EC 1.1.1.95). Catalysed by D-3-phosphoglycerate dehydrogenase / 2-oxoglutarate reductase: BW730_06780.
2) 3-Phosphonooxypyruvate => O-Phospho-L-serine. O-Phospho-L-serine + 2-Oxoglutarate <=> 3-Phosphonooxypyruvate + L-Glutamate (R04173, EC 2.6.1.52). Catalysed by phosphoserine aminotransferase: BW730_11615.
3) O-Phospho-L-serine => L-Serine. O-Phospho-L-serine + H2O <=> L-Serine + Orthophosphate (R00582, EC 3.1.3.3). Catalysed by phosphoserine phosphatase: BW730_17495.

## Reaction sequence 5
1) Pyruvate + Thiamin diphosphate => 2-(alpha-Hydroxyethyl)thiamine diphosphate. Pyruvate + Thiamin diphosphate <=> 2-(alpha-Hydroxyethyl)thiamine diphosphate + CO2 (R00014, EC 1.2.4.1). Catalysed by pyruvate dehydrogenase E1 component: BW730_04785.
2) 2-(alpha-Hydroxyethyl)thiamine diphosphate + Enzyme N6-(lipoyl)lysine <=> [Dihydrolipoyllysine-residue acetyltransferase] S-acetyldihydrolipoyllysine + Thiamin diphosphate (R03270, EC 1.2.4.1). Catalysed by pyruvate dehydrogenase E1 component: BW730_04785.
3) [Dihydrolipoyllysine-residue acetyltransferase] S-acetyldihydrolipoyllysine => Acetyl-CoA + Enzyme N6-(dihydrolipoyl)lysine. Acetyl-CoA + Enzyme N6-(dihydrolipoyl)lysine <=> CoA + [Dihydrolipoyllysine-residue acetyltransferase] S-acetyldihydrolipoyllysine (R02569, EC 2.3.1.12). Catalysed by pyruvate dehydrogenase E2 component (dihydrolipoyllysine-residue acetyltransferase): BW730_12045.
  Alternative to steps 1-3: Pyruvate => Acetyl-CoA. Pyruvate + CoA + NAD+ <=> Acetyl-CoA + CO2 + NADH + H+ (R00209, EC 1.2.1.104). Catalysed by pyruvate dehydrogenase E1 component: BW730_04785; dihydrolipoyl dehydrogenase: BW730_05425, BW730_08370, BW730_12040; pyruvate dehydrogenase E2 component (dihydrolipoyllysine-residue acetyltransferase): BW730_12045. Alternatively: 2 Reduced ferredoxin + Acetyl-CoA + CO2 + 2 H+ <=> 2 Oxidized ferredoxin + Pyruvate + CoA (R01196, EC 1.2.7.1, 1.2.7.11). Catalysed by 2-oxoglutarate/2-oxoacid ferredoxin oxidoreductase subunit alpha: BW730_01385; pyruvate-ferredoxin/flavodoxin oxidoreductase: BW730_11580. Alternatively: Pyruvate + CoA + Oxidized flavodoxin <=> Acetyl-CoA + CO2 + Reduced flavodoxin (R10866, EC 1.2.8.1). Catalysed by pyruvate-ferredoxin/flavodoxin oxidoreductase: BW730_11580.
4) Enzyme N6-(dihydrolipoyl)lysine => Enzyme N6-(lipoyl)lysine. Reaction R07618 (BW730_05425, BW730_08370, BW730_12040), as in step 3 of reaction sequence 2.

## Reaction sequence 6
1) L-Serine => O-Acetyl-L-serine. L-Serine + Acetyl-CoA <=> O-Acetyl-L-serine + CoA (R00586, EC 2.3.1.30). Catalysed by serine O-acetyltransferase: BW730_10550.
2) O-Acetyl-L-serine + Hydrogen sulfide => L-Cysteine. O-Acetyl-L-serine + Hydrogen sulfide <=> L-Cysteine + Acetate (R00897, EC 2.5.1.47). Catalysed by cysteine synthase: BW730_09920.

## Reaction sequence 7
1) Acetyl-CoA <=> Acetyl phosphate. Acetyl-CoA + Orthophosphate <=> CoA + Acetyl phosphate (R00230, EC 2.3.1.8). Catalysed by phosphate acetyltransferase: BW730_08035, BW730_15335.
2) Acetyl phosphate <=> Acetate. ATP + Acetate <=> ADP + Acetyl phosphate (R00315, EC 2.7.2.1). Catalysed by acetate kinase: BW730_15330.

## Reaction sequence 8 (genes listed for only part of it)
1) Acetyl-CoA <=> Pyruvate. Reaction R01196 (BW730_01385, BW730_11580), as in the alternative to steps 1-3 of reaction sequence 5. Alternatively: Reaction R10866 (BW730_11580), as in the alternative to steps 1-3 of reaction sequence 5.
2) Pyruvate => Phosphoenolpyruvate. ATP + Pyruvate + Orthophosphate <=> AMP + Phosphoenolpyruvate + Diphosphate (R00206, EC 2.7.9.1). Catalysed by pyruvate, orthophosphate dikinase: BW730_15290.
3) Phosphoenolpyruvate => Oxaloacetate. Reaction R00345. No gene is listed for this step.
  Alternative to steps 2-3: Pyruvate => Oxaloacetate. ATP + Pyruvate + HCO3- <=> ADP + Orthophosphate + Oxaloacetate (R00344, EC 6.4.1.1). Catalysed by pyruvate carboxylase: BW730_11630.
4) Oxaloacetate <=> (S)-Malate. Reaction R00342 (BW730_09745), as in step 7 of reaction sequence 2.
5) (S)-Malate <=> Fumarate. Reaction R01082 (BW730_12425), as in step 6 of reaction sequence 2.
6) Fumarate <=> Succinate. Reaction R02164 (sdhA, BW730_02685, BW730_14730, BW730_02675, BW730_14740), as in step 5 of reaction sequence 2.
7) Succinate <=> Succinyl-CoA. Reaction R00405 (BW730_09825, BW730_09830), as in step 4 of reaction sequence 2.
8) Succinyl-CoA <=> 2-Oxoglutarate. Reaction R01197 (BW730_01385), as in the alternative to steps 1-2 of reaction sequence 2.
9) 2-Oxoglutarate <=> Isocitrate. Isocitrate + NADP+ <=> 2-Oxoglutarate + CO2 + NADPH + H+ (R00267, EC 1.1.1.42). Catalysed by isocitrate dehydrogenase: BW730_00985.
10) Isocitrate => cis-Aconitate. Reaction R01900. No gene is listed for this step.
11) cis-Aconitate => Citrate. Reaction R01325. No gene is listed for this step.
12) Citrate => (3S)-Citryl-CoA. Reaction R01322. No gene is listed for this step.
13) (3S)-Citryl-CoA => Oxaloacetate + Acetyl-CoA. Reaction R00354. No gene is listed for this step.

## Reaction sequence 9 (genes listed for only part of it)
1) beta-D-Glucose 6-phosphate => D-Glucono-1,5-lactone 6-phosphate. Reaction R02736 or R10907. No gene is listed for this step.
2) D-Glucono-1,5-lactone 6-phosphate => 6-Phospho-D-gluconate. D-Glucono-1,5-lactone 6-phosphate + H2O <=> 6-Phospho-D-gluconate (R02035, EC 3.1.1.31). Catalysed by 6-phosphogluconolactonase: BW730_07505; 6-phosphogluconolactonase: BW730_13755.
3) 6-Phospho-D-gluconate => D-Ribulose 5-phosphate. 6-Phospho-D-gluconate + NADP+ <=> D-Ribulose 5-phosphate + CO2 + NADPH + H+ (R01528, EC 1.1.1.44). Catalysed by 6-phosphogluconate dehydrogenase: BW730_02165, BW730_14585. Alternatively: 6-Phospho-D-gluconate + NAD+ <=> D-Ribulose 5-phosphate + CO2 + NADH + H+ (R10221, EC 1.1.1.343). Catalysed by 6-phosphogluconate dehydrogenase: BW730_02165, BW730_14585.
4) D-Ribulose 5-phosphate <=> D-Xylulose 5-phosphate. Reaction R01529 (BW730_05930), as in step 4 of reaction sequence 3.
5) From the product of step 3: D-Ribulose 5-phosphate <=> D-Ribose 5-phosphate. Reaction R01056 (BW730_02230, BW730_06340), as in step 5 of reaction sequence 3.
6) D-Ribose 5-phosphate + D-Xylulose 5-phosphate <=> Sedoheptulose 7-phosphate + D-Glyceraldehyde 3-phosphate. Reaction R01641 (BW730_10375, BW730_12125, BW730_12130), as in step 3 of reaction sequence 3.
7) Sedoheptulose 7-phosphate + D-Glyceraldehyde 3-phosphate <=> D-Erythrose 4-phosphate + D-Fructose 6-phosphate. Reaction R08575 (BW730_04665), as in step 2 of reaction sequence 3.
8) D-Erythrose 4-phosphate + D-Xylulose 5-phosphate <=> D-Fructose 6-phosphate + D-Glyceraldehyde 3-phosphate. Reaction R01067 (BW730_10375, BW730_12125, BW730_12130), as in step 1 of reaction sequence 3.
9) D-Fructose 6-phosphate <=> alpha-D-Glucose 6-phosphate. Reaction R13199 (BW730_17100), as in step 2 of reaction sequence 1.
10) alpha-D-Glucose 6-phosphate <=> beta-D-Glucose 6-phosphate (R02739, EC 5.3.1.9). Catalysed by glucose-6-phosphate isomerase: BW730_17100.

## Reaction sequence 10 (genes listed for only part of it)
1) D-Gluconic acid => 2-Dehydro-3-deoxy-D-gluconate. Reaction R01538. No gene is listed for this step.
2) 2-Dehydro-3-deoxy-D-gluconate => 2-Dehydro-3-deoxy-6-phospho-D-gluconate. ATP + 2-Dehydro-3-deoxy-D-gluconate <=> ADP + 2-Dehydro-3-deoxy-6-phospho-D-gluconate (R01541, EC 2.7.1.45). Catalysed by 2-dehydro-3-deoxygluconokinase: BW730_03690, BW730_16335.
3) 2-Dehydro-3-deoxy-6-phospho-D-gluconate <=> D-Glyceraldehyde 3-phosphate + Pyruvate (R05605, EC 4.1.2.14). Catalysed by 2-dehydro-3-deoxyphosphogluconate aldolase / (4S)-4-hydroxy-2-oxoglutarate aldolase: BW730_03695, BW730_16330.
4) D-Glyceraldehyde 3-phosphate <=> 3-Phospho-D-glyceroyl phosphate. Reaction R01061 (BW730_07535), as in step 6 of reaction sequence 1.
5) 3-Phospho-D-glyceroyl phosphate <=> 3-Phospho-D-glycerate. Reaction R01512 (BW730_07530), as in step 7 of reaction sequence 1.

## Reaction sequence 11
1) Propanoyl-CoA => (S)-Methylmalonyl-CoA. ATP + Propanoyl-CoA + HCO3- <=> ADP + Orthophosphate + (S)-Methylmalonyl-CoA (R01859, EC 6.4.1.3). Catalysed by acetyl-CoA/propionyl-CoA/long-chain acyl-CoA carboxylase, biotin carboxylase, biotin carboxyl carrier protein: BW730_09505; propionyl-CoA/long-chain acyl-CoA carboxylase carboxyl transferase subunit: BW730_09465.
2) (S)-Methylmalonyl-CoA => (R)-Methylmalonyl-CoA. (R)-Methylmalonyl-CoA <=> (S)-Methylmalonyl-CoA (R02765, EC 5.1.99.1). Catalysed by methylmalonyl-CoA/ethylmalonyl-CoA epimerase: BW730_06545.
3) (R)-Methylmalonyl-CoA <=> Succinyl-CoA (R00833, EC 5.4.99.2). Catalysed by methylmalonyl-CoA mutase: BW730_16970, BW730_16975.

## Reaction sequence 12 (genes listed for only part of it)
1) Glycine + Lipoylprotein <=> [Protein]-S8-aminomethyldihydrolipoyllysine + CO2 (R03425, EC 1.4.4.2). Catalysed by glycine cleavage system P protein (glycine dehydrogenase): BW730_07665.
2) [Protein]-S8-aminomethyldihydrolipoyllysine + Tetrahydrofolate => Dihydrolipoylprotein + 5,10-Methylenetetrahydrofolate + Ammonia. Reaction R04125. No gene is listed for this step.
3) Dihydrolipoylprotein => Lipoylprotein. Dihydrolipoylprotein + NAD+ <=> Lipoylprotein + NADH + H+ (R03815, EC 1.8.1.4). Catalysed by dihydrolipoyl dehydrogenase: BW730_05425, BW730_08370, BW730_12040.
4) From the substrate of step 2: Glycine + Tetrahydrofolate => Ammonia + 5,10-Methylenetetrahydrofolate. Glycine + Tetrahydrofolate + NAD+ <=> 5,10-Methylenetetrahydrofolate + Ammonia + CO2 + NADH + H+ (R01221, EC 1.4.1.27). Catalysed by glycine cleavage system P protein (glycine dehydrogenase): BW730_07665; dihydrolipoyl dehydrogenase: BW730_05425, BW730_08370, BW730_12040; glycine cleavage system H protein: BW730_07660.

## Further reactions
  Acetyl-CoA => Malonyl-CoA. ATP + Acetyl-CoA + HCO3- <=> ADP + Orthophosphate + Malonyl-CoA (R00742, EC 6.4.1.2). Catalysed by acetyl-CoA/propionyl-CoA/long-chain acyl-CoA carboxylase, biotin carboxylase, biotin carboxyl carrier protein: BW730_09505.
  Acetoacetyl-CoA <=> Acetyl-CoA. 2 Acetyl-CoA <=> CoA + Acetoacetyl-CoA (R00238, EC 2.3.1.9). Catalysed by acetyl-CoA C-acetyltransferase: BW730_00365.
  (2S)-Ethylmalonyl-CoA <=> (2R)-Ethylmalonyl-CoA (R09979, EC 5.1.99.1). Catalysed by methylmalonyl-CoA/ethylmalonyl-CoA epimerase: BW730_06545.
  D-Erythrose 4-phosphate + Glycerone phosphate => Sedoheptulose 1,7-bisphosphate. Sedoheptulose 1,7-bisphosphate <=> Glycerone phosphate + D-Erythrose 4-phosphate (R01829, EC 4.1.2.13). Catalysed by fructose-bisphosphate aldolase, class II: BW730_16930.
  Hydrogen peroxide => Oxygen. 2 Hydrogen peroxide <=> Oxygen + 2 H2O (R00009, EC 1.11.1.6). Catalysed by catalase: BW730_08525.
  (S)-Malate <=> Pyruvate. (S)-Malate + NAD+ <=> Pyruvate + CO2 + NADH + H+ (R00214, EC 1.1.1.38). Catalysed by malate dehydrogenase (oxaloacetate-decarboxylating): BW730_09085.
  Acetate => Acetyl-CoA. ATP + Acetate + CoA <=> AMP + Diphosphate + Acetyl-CoA (R00235, EC 6.2.1.1). Catalysed by acetyl-CoA synthetase: BW730_09555.
  Formate + Tetrahydrofolate => 10-Formyltetrahydrofolate. Tetrahydrofolate + Formate + ATP <=> ADP + Orthophosphate + 10-Formyltetrahydrofolate (R00943, EC 6.3.4.3). Catalysed by formate--tetrahydrofolate ligase: BW730_13240.
  10-Formyltetrahydrofolate => 5,10-Methenyltetrahydrofolate. 5,10-Methenyltetrahydrofolate + H2O <=> 10-Formyltetrahydrofolate + H+ (R01655, EC 3.5.4.9). Catalysed by methylenetetrahydrofolate dehydrogenase (NADP+) / methenyltetrahydrofolate cyclohydrolase: BW730_09800.
  5,10-Methenyltetrahydrofolate => 5,10-Methylenetetrahydrofolate. 5,10-Methylenetetrahydrofolate + NADP+ <=> 5,10-Methenyltetrahydrofolate + NADPH (R01220, EC 1.5.1.5). Catalysed by methylenetetrahydrofolate dehydrogenase (NADP+) / methenyltetrahydrofolate cyclohydrolase: BW730_09800.
  Propanoyl-CoA => Propenoyl-CoA. Propanoyl-CoA + Oxygen <=> Propenoyl-CoA + Hydrogen peroxide (R12356, EC 1.3.3.6). Catalysed by acyl-CoA oxidase: BW730_00355.
  Oxaloacetate + Acetyl-CoA <=> Citrate. Citrate + CoA <=> Acetyl-CoA + H2O + Oxaloacetate (R00351, EC 2.3.3.1). Catalysed by citrate synthase: BW730_04605, BW730_12960.
  D-Ribose 5-phosphate <=> 5-Phospho-alpha-D-ribose 1-diphosphate. ATP + D-Ribose 5-phosphate <=> AMP + 5-Phospho-alpha-D-ribose 1-diphosphate (R01049, EC 2.7.6.1). Catalysed by ribose-phosphate pyrophosphokinase: BW730_11290.
  Butanoyl-CoA => Crotonoyl-CoA. Butanoyl-CoA + FAD <=> FADH2 + Crotonoyl-CoA (R01175, EC 1.3.3.6). Catalysed by acyl-CoA oxidase: BW730_00355.
  2-Oxoglutarate => Succinyl-CoA. 2-Oxoglutarate + CoA + NAD+ <=> Succinyl-CoA + CO2 + NADH + H+ (R08549, EC 1.2.1.105). Catalysed by dihydrolipoyl dehydrogenase: BW730_05425, BW730_08370, BW730_12040; multifunctional 2-oxoglutarate metabolism enzyme: kgd.
  alpha-D-Glucose 6-phosphate <=> beta-D-Fructose 6-phosphate (R02740, EC 5.3.1.9). Catalysed by glucose-6-phosphate isomerase: BW730_17100.
  L-Serine => Ammonia + Pyruvate. L-Serine <=> Pyruvate + Ammonia (R00220, EC 4.3.1.17, 4.3.1.19). Catalysed by L-serine dehydratase: BW730_15495; threonine dehydratase: BW730_10890.
  D-Gluconic acid => 6-Phospho-D-gluconate. ATP + D-Gluconic acid <=> ADP + 6-Phospho-D-gluconate (R01737, EC 2.7.1.12). Catalysed by gluconokinase: BW730_17020.

Name of this pathway: Carbon metabolism - Tessaracoccus aquimaris
KEGG pathway tes01200
Class: Pathway map

Carbon metabolism is the most basic aspect of life. This map presents an overall view of central carbon metabolism, where the number of carbons is shown for each compound denoted by a circle, excluding a cofactor (CoA, CoM, THF, or THMPT) that is replaced by an asterisk. The map contains carbon utilization pathways of glycolysis (map00010), pentose phosphate pathway (map00030), and citrate cycle (map00020), and six known carbon fixation pathways (map00710 and map00720) as well as some pathways of methane metabolism (map00680). The six carbon fixation pathways are: (1) reductive pentose phosphate cycle (Calvin cycle) in plants and cyanobacteria that perform oxygenic photosynthesis, (2) reductive citrate cycle in photosynthetic green sulfur bacteria and some chemolithoautotrophs, (3) 3-hydroxypropionate bi-cycle in photosynthetic green nonsulfur bacteria, two variants of 4-hydroxybutyrate pathways in Crenarchaeota called (4) hydroxypropionate-hydroxybutyrate cycle and (5) dicarboxylate-hydroxybutyrate cycle, and (6) reductive acetyl-CoA pathway in methanogenic bacteria.

## Modules complete in this genome
  Serine biosynthesis, glycerate-3P => serine (M00020)
  Cysteine biosynthesis, serine => cysteine (M00021)
  Citrate cycle, second carbon oxidation, 2-oxoglutarate => oxaloacetate (M00011)
  Glycolysis, core module involving three-carbon compounds (M00002)
  PRPP biosynthesis, ribose-5P => PRPP (M00005)
  Glycolysis (Embden-Meyerhof pathway), glucose => pyruvate (M00001)
  Pentose phosphate pathway, non-oxidative phase, fructose-6P => ribose-5P (M00007)
  Phosphate acetyltransferase-acetate kinase pathway, acetyl-CoA => acetate (M00579)
  Pyruvate oxidation, pyruvate => acetyl-CoA (M00307)
